Brevundimonas-naejangsanensis (paromita98/RECONSTRUCTION-OF-GENOME-SCALE-METABOLIC-MODEL): ethylmalonyl-CoA pathway
Organism: Brevundimonas naejangsanensis
16 reactions and 11 genes.

reaction | equation | compartment | EC | gene rule | PMID
Acetyl-CoA:acetyl-CoA C-acetyltransferase | 2 Acetyl-CoA ⇌ CoA + Acetoacetyl-CoA | cytosol | 2.3.1.9 | NZ_CP032707_1_1318063_1319265 or NZ_CP032707_1_193219_192020 or NZ_CP032707_1_2505423_2504272 or NZ_CP032707_1_649706_648540 or NZ_CP032707_1_850440_851642 | -
(R)-3-Hydroxybutanoyl-CoA:NADP+ oxidoreductase | H+ + NADPH + Acetoacetyl-CoA → NADP + (R)-3-Hydroxybutanoyl-CoA | cytosol | 1.1.1.36 | NZ_CP032707_1_191874_189739 or NZ_CP032707_1_851666_853837 | -
(3R)-3-Hydroxybutanoyl-CoA hydro-lyase | (R)-3-Hydroxybutanoyl-CoA ⇌ H2O + Crotonyl-CoA | cytosol | 4.2.1.150 | - | -
(S)-3-Hydroxybutanoyl-CoA hydro-lyase | (S)-3-Hydroxybutyryl-CoA ⇌ H2O + Crotonyl-CoA | cytosol | 4.2.1.150 | - | -
rxn03874 | H2O + H+ + Crotonyl-CoA ⇌ 3-Hydroxybutanoyl-CoA | cytosol | 4.2.1.150 | - | -
(S)-3-Hydroxybutanoyl-CoA:NADP+ oxidoreductase | 2 H+ + NADPH + Acetoacetyl-CoA → NADP + 3-Hydroxybutanoyl-CoA | cytosol | 1.1.1.36 | NZ_CP032707_1_191874_189739 or NZ_CP032707_1_851666_853837 or NZ_CP032707_1_1254636_1255478 | -
3_Hydroxybutyryl_CoA_reductase | NAD + M_3_Hydroxybutyryl_CoA ⇌ 2 H+ + NADH + Acetoacetyl-CoA | cytosol | 1.1.1.36 | NZ_CP032707_1_191874_189739 or NZ_CP032707_1_851666_853837 | -
butanoyl-CoA:acetyl-CoA C-butanoyltransferase | Acetyl-CoA + Butyryl-CoA ⇌ CoA + 3-Oxohexanoyl-CoA | cytosol | 2.3.1.9, 2.3.1.16 | NZ_CP032707_1_1318063_1319265 or NZ_CP032707_1_649730_648540 | -
(3R)-3-Hydroxyacyl-CoA:NADP+ oxidoreductase | H+ + NADPH + 3-Oxohexanoyl-CoA ⇌ NADP + (R)-Hydroxyhexanoyl-CoA | cytosol | 1.1.1.36 | NZ_CP032707_1_191874_189739 or NZ_CP032707_1_851666_853837 | -
(S)-Malate:CoA ligase (ADP-forming) | ATP + CoA + L-Malate → Phosphate + ADP + Malyl-CoA | cytosol | 6.2.1.9 | NZ_CP032707_1_993773_992877 and NZ_CP032707_1_995020_993836 | -
Methylmalonyl-CoA epimerase | L-methylmalonyl-CoA ⇌ D-methylmalonyl-CoA | cytosol | 5.1.99.1 | - | -
(3R)-3-Hydroxyacyl-CoA:NADP+ oxidoreductase | NADP + (R)-3-Hydroxyacyl-CoA ⇌ H+ + NADPH + 3-Oxoacyl-CoA | cytosol | 1.1.1.36 | NZ_CP032707_1_191874_189739 or NZ_CP032707_1_851666_853837 | -
(3R)-3-Hydroxyacyl-CoA:NADP+ oxidoreductase | H+ + NADPH + 3-Oxodecanoyl-CoA ⇌ NADP + (R)-Hydroxydecanoyl-CoA | cytosol | 1.1.1.36 | NZ_CP032707_1_191874_189739 or NZ_CP032707_1_851666_853837 | -
(R)-Hydroxyacyl-CoA:NADP oxidoreductase | H+ + NADPH + 3-Oxododecanoyl-CoA ⇌ NADP + (R)-3-Hydroxydodecanoyl-CoA | cytosol | 1.1.1.36 | NZ_CP032707_1_191874_189739 or NZ_CP032707_1_851666_853837 | -
(3R)-3-Hydroxyacyl-CoA:NADP+ oxidoreductase | H+ + NADPH + 3-Oxotetradecanoyl-CoA ⇌ NADP + (R)-3-hydroxytetradecanoyl-coa | cytosol | 1.1.1.36 | NZ_CP032707_1_191874_189739 or NZ_CP032707_1_851666_853837 | -
(3R)-3-Hydroxyacyl-CoA:NADP+ oxidoreductase | H+ + NADPH + 3-Oxooctanoyl-CoA ⇌ NADP + (R)-Hydroxyoctanoyl-CoA | cytosol | 1.1.1.36 | NZ_CP032707_1_191874_189739 or NZ_CP032707_1_851666_853837 | -